Alanine, aspartate and glutamate metabolism in Neisseria gonorrhoeae TCDC-NG08107
Subsystem of Path2Models BMID000000142191, a genome-scale metabolic model of Neisseria gonorrhoeae TCDC-NG08107. It holds 28 reactions and 19 genes.
The model assigns no subsystems; reactions are grouped by the KEGG pathway of their KEGG reaction, so a group may be only a fragment of its pathway. Arrows are two-way because the pipeline did not curate directions.

reaction | equation | compartment | EC | gene rule | PMID
MNXR55597_i: 5-phosphoribosylamine:diphosphate phospho-alpha-D-ribosyltransferase (glutamate-amidating) | H2O + L-glutamine zwitterion + 5-phosphoribosyl diphosphate <-> diphosphate(3-) + 5-phosphonato-D-ribosylaminium(1-) + L-glutamate | intracellular | 2.4.2.14 | NGTW08_0301 | -
MNXR33037_i: hydrogen-carbonate:L-glutamine amido-ligase (ADP-forming, carbamate-phosphorylating) | H2O + 2 ATP + L-glutamine zwitterion + bicarbonate <-> 2 H(+) + carbamoyl phosphate(2-) + 2 ADP + L-glutamate + phosphate | intracellular | 6.3.5.5 | NGTW08_0030 or NGTW08_0034 | -
MNXR856_i: carbamoyl-phosphate:L-aspartate carbamoyltransferase | H(+) + N-carbamoyl-L-aspartate(2-) + phosphate <-> carbamoyl phosphate(2-) + L-aspartate(1-) | intracellular | 2.1.3.2 | NGTW08_1927 or NGTW08_1928 | -
MNXR54990_i: IMP:L-aspartate ligase (GDP-forming) | H(+) + IMP(2-) + L-aspartate(1-) + GTP <-> 2 H(+) + GDP(2-) + N(6)-(1,2-dicarboxylatoethyl)-AMP(4-) + phosphate | intracellular | 6.3.4.4 | NGTW08_0433 | -
MNXR514_i: N6-(1,2-dicarboxyethyl)AMP AMP-lyase (fumarate-forming) | AMP + fumarate(2-) <-> N(6)-(1,2-dicarboxylatoethyl)-AMP(4-) | intracellular | 4.3.2.2 | NGTW08_1677 | -
MNXR842_i: L-Asparagine amidohydrolase | NH4(+) + L-aspartate(1-) <-> L-asparagine zwitterion + H2O | intracellular | 3.5.1.1, 3.5.1.38, 3.5.5.4 | NGTW08_1231 | -
MNXR844_i: L-aspartate:ammonia ligase (AMP-forming) | H(+) + diphosphate(3-) + AMP + L-asparagine zwitterion <-> NH4(+) + ATP + L-aspartate(1-) | intracellular | 6.3.1.1, 6.3.5.4 | NGTW08_1231 | -
MNXR863_i: L-Aspartic acid:oxygen oxidoreductase (deaminating) | H2O + dioxygen + L-aspartate(1-) <-> NH4(+) + hydrogen peroxide + oxaloacetate | intracellular | 1.4.3.15, 1.4.3.16, 1.4.3.2 | NGTW08_1468 | -
MNXR869_i: L-Aspartate ammonia-lyase | NH4(+) + fumarate(2-) <-> L-aspartate(1-) | intracellular | 3.5.1.38, 4.3.1.1 | NGTW08_1071 | -
MNXR783_i: L-Citrulline:L-aspartate ligase (AMP-forming) | H(+) + diphosphate(3-) + AMP + (N(omega)-L-arginino)succinate(1-) <-> L-citrulline zwitterion + ATP + L-aspartate(1-) | intracellular | 6.3.4.5 | NGTW08_1836 | -
MNXR33036_i: L-aspartate:L-glutamine amido-ligase (AMP-forming) | H2O + ATP + L-glutamine zwitterion + L-aspartate(1-) <-> H(+) + diphosphate(3-) + AMP + L-asparagine zwitterion + L-glutamate | intracellular | 6.3.5.4 | NGTW08_1231 | -
MNXR32635_i: L-Alanine:2-oxoglutarate aminotransferase | pyruvate + L-glutamate <-> 2-oxoglutarate + L-alanine zwitterion | intracellular | 2.6.1.2 | NGTW08_0583 | -
MNXR32818_i: L-glutamate:NAD+ oxidoreductase (deaminating) | H2O + NAD(+) + L-glutamate <-> H(+) + NADH(2-) + NH4(+) + 2-oxoglutarate | intracellular | 1.4.1.2, 1.4.1.3, 1.4.1.4 | NGTW08_0580 or NGTW08_1253 | -
MNXR33333_i: L-Glutamate:NADP+ oxidoreductase (deaminating) | H2O + NADP(+) + L-glutamate <-> H(+) + NH4(+) + 2-oxoglutarate + NADPH | intracellular | 1.4.1.13, 1.4.1.2, 1.4.1.3, 1.4.1.4 | NGTW08_1253 or NGTW08_0580 | -
MNXR31608_i: L-glutamate:NAD+ oxidoreductase (transaminating) | H(+) + NADH(2-) + 2-oxoglutarate + L-glutamine zwitterion <-> NAD(+) + 2 L-glutamate | intracellular | 1.4.1.14 | NGTW08_0580 or NGTW08_1253 | -
MNXR32767_i: L-Glutamate:ammonia ligase (ADP-forming) | H(+) + L-glutamine zwitterion + ADP + phosphate <-> NH4(+) + ATP + L-glutamate | intracellular | 6.3.1.2 | NGTW08_1509 | -
MNXR32068_i: (S)-1-pyrroline-5-carboxylate:NAD+ oxidoreductase | 2 H2O + (S)-1-pyrroline-5-carboxylate + NAD(+) <-> H(+) + NADH(2-) + L-glutamate | intracellular | 1.5.1.-, 1.5.1.12 | NGTW08_1455 | -
MNXR32829_i: (S)-1-pyrroline-5-carboxylate:NADP+ oxidoreductase | 2 H2O + (S)-1-pyrroline-5-carboxylate + NADP(+) <-> H(+) + NADPH + L-glutamate | intracellular | 1.5.1.12 | NGTW08_1455 | -
MNXR37162_i: L-glutamine:D-fructose-6-phosphate isomerase (deaminating) | L-glutamine zwitterion + beta-D-fructofuranose 6-phosphate(2-) <-> 2-ammonio-2-deoxy-D-glucopyranose 6-phosphate(1-) + L-glutamate | intracellular | 2.6.1.16 | NGTW08_1743 | -
MNXR32746_i: L-Glutamine amidohydrolase | H2O + L-glutamine zwitterion <-> NH4(+) + L-glutamate | intracellular | 1.4.1.13, 1.4.7.1, 3.5.1.2, 3.5.1.38, 4.3.3.6, 6.3.5.4, 6.3.5.5 | NGTW08_1509 | -
MNXR31609_i: L-Glutamate:NADP+ oxidoreductase (transaminating) | H(+) + 2-oxoglutarate + L-glutamine zwitterion + NADPH <-> NADP(+) + 2 L-glutamate | intracellular | 1.4.1.13 | NGTW08_0580 or NGTW08_1253 | -
MNXR32641_i: L-Aspartate:2-oxoglutarate aminotransferase | oxaloacetate + L-glutamate <-> 2-oxoglutarate + L-aspartate(1-) | intracellular | 2.6.1.1 | NGTW08_0583 | -
MNXR14595_i: L-alanine:oxaloacetate aminotransferase | pyruvate + L-aspartate(1-) <-> L-alanine zwitterion + oxaloacetate | intracellular | 2.6.1.12 | NGTW08_0583 | -
MNXR574_i: L-Alanine:glyoxylate aminotransferase | pyruvate + glycine <-> L-alanine zwitterion + glyoxylate | intracellular | 2.6.1.44 | NGTW08_0583 | -
MNXR621_i: L-Alanine:NAD+ oxidoreductase (deaminating) | H2O + L-alanine zwitterion + NAD(+) <-> H(+) + NADH(2-) + NH4(+) + pyruvate | intracellular | 1.4.1.1 | NGTW08_0583 | -
MNXR4909_i: Succinate-semialdehyde:NAD+ oxidoreductase | 2 H(+) + NADH(2-) + succinate(2-) <-> 4-oxobutanoate + H2O + NAD(+) | intracellular | 1.2.1.16, 1.2.1.24 | NGTW08_0569 | -
MNXR4910_i: Succinate-semialdehyde:NADP+ oxidoreductase | 2 H(+) + succinate(2-) + NADPH <-> 4-oxobutanoate + H2O + NADP(+) | intracellular | 1.2.1.16, 1.2.1.79 | NGTW08_0569 | -
MNXR782_i: 2-(Nomega-L-arginino)succinate arginine-lyase (fumarate-forming) | L-argininium(1+) + fumarate(2-) <-> (N(omega)-L-arginino)succinate(1-) | intracellular | 4.3.2.1 | NGTW08_0257 | -

Genes: NGTW08_0301, NGTW08_1677, NGTW08_0433, NGTW08_0030, NGTW08_0034, NGTW08_1927, NGTW08_1928, NGTW08_1231, NGTW08_1468, NGTW08_1836, NGTW08_1071, NGTW08_0257, NGTW08_0583, NGTW08_0569, NGTW08_0580, NGTW08_1253, NGTW08_1509, NGTW08_1455, NGTW08_1743